One subsystem of EMBL GEMs Clostridium sporosphaeroides DSM 1294 VPI 4527, a genome-scale metabolic model of Clostridium sporosphaeroides DSM 1294 VPI 4527: 3 reactions and 3 genes.
The model file names no subsystems; reactions are grouped by the subsystem or pathway that their identifiers have in BiGG, VMH, KEGG or MetaCyc, so a group may be only a fragment of its pathway.

- ATP + Bicarbonate + Pyruvate => ADP + H+ + Oxaloacetate + Phosphate in the cytosol. Pyruvate carboxylase (EC 6.4.1.1), encoded by WP_020071777.1 or WP_033402336.1.
- NAD+ + Dihydrolipoamide => H+ + NADH + Lipoamide in the cytosol. Pyruvate dehydrogenase (dihydrolipoamide dehydrogenase) reversible (EC 1.8.1.4), encoded by WP_020071658.1.
- 2-Oxoglutarate + H+ + Lipoamide <=> CO2 + S Succinyldihydrolipoamide in the cytosol. Oxoglutarate dehydrogenase (lipoamide) (EC 1.2.4.2), no gene assigned.

Genes: WP_020071777.1, WP_033402336.1, WP_020071658.1

Subsystem: TCA cycle